new_model_v3 (LewisLabUCSD/celegans_reconciliation): Vitamin B6 metabolism
Organism: an organism or community that the file does not name
13 reactions and 3 genes.

- ATP + Pyridoxamine → ADP + H+ + Pyridoxamine 5-phosphate in the cytosol. ATP:pyridoxamine 5-phosphotransferase, encoded by F57C9.1.
- H2O + O2 + Pyridoxamine 5-phosphate → Hydrogen peroxide + Ammonium + Pyridoxal 5-phosphate in the cytosol. Pyridoxamine-5-phosphate:oxygen oxidoreductase (deaminating), encoded by F57B9.1.
- Pyridoxal 5-phosphate → in the cytosol. pyridoxal phosphate demand, encoded by NA.
- ATP + Pyridoxine → ADP + H+ + Pyridoxine 5-phosphate in the cytosol. ATP:pyridoxine 5-phosphotransferase, encoded by F57C9.1.
- O2 + Pyridoxine 5-phosphate → Hydrogen peroxide + Pyridoxal 5-phosphate in the cytosol. Pyridoxine 5-phosphate:oxygen oxidoreductase, encoded by F57B9.1.
- H2O + O2 + Pyridoxamine → Hydrogen peroxide + Ammonium + Pyridoxal in the cytosol. Pyridoxamine:oxygen oxidoreductase (deaminating), encoded by F57B9.1.
- ATP + Pyridoxal → ADP + H+ + Pyridoxal 5-phosphate in the cytosol. ATP:pyridoxal 5-phosphotransferase, encoded by F57C9.1.
- O2 + Pyridoxine → Hydrogen peroxide + Pyridoxal in the cytosol. Pyridoxine:oxygen oxidoreductase (deaminating), encoded by F57B9.1.
- ATP + Pyridoxine → H+ + ADP + Pyridoxine 5-phosphate in the mitochondrion. PNKIN_RXN_m (EC 2.7.1.-), encoded by F57C9.1. proteins: MONOMER909-4561
- O2 + Pyridoxine 5-phosphate → Hydrogen peroxide + Pyridoxal 5-phosphate in the mitochondrion. pyridoxal 5′-phosphate synthase (EC 1.4.3.5), encoded by F57B9.1. proteins: F57B9.1
- ATP + Pyridoxal → H+ + ADP + Pyridoxal 5-phosphate in the mitochondrion. pyridoxal kinase (EC 2.7.1.35), encoded by F57C9.1. proteins: MONOMER909-4561
- ATP + Pyridoxamine → H+ + ADP + Pyridoxamine 5-phosphate in the mitochondrion. PYRAMKIN_RXN_m (EC 2.7.1.35), encoded by F57C9.1. proteins: MONOMER909-4561
- H2O + O2 + Pyridoxamine 5-phosphate → H+ + Hydrogen peroxide + Pyridoxal 5-phosphate + ammonia in the mitochondrion. pyridoxal 5′-phosphate synthase (EC 1.4.3.5), encoded by F57B9.1. proteins: F57B9.1